One subsystem of Skeletal Muscle ['T1(81398)'] (ACabbia/tissueModels-distance), a genome-scale metabolic model of an organism or community that the file does not name: 63 reactions and 7 genes.
The model file names no subsystems; reactions are grouped by the subsystem or pathway that their identifiers have in BiGG, VMH, KEGG or MetaCyc, so a group may be only a fragment of its pathway.

1. glucuronidated compound transport
   5alpha-Dihydrotestosterone glucuronide [cytoplasm] <=> 5alpha-Dihydrotestosterone glucuronide [endoplasmic reticulum]

2. 5 alpha dihydrotesterone intracellular transport
   17beta-hydroxy-5alpha-androstan-3-one [endoplasmic reticulum] <=> 17beta-hydroxy-5alpha-androstan-3-one [cytoplasm]

3. cholesterol precursor intracellular transport
   cholesta-5,7-dien-3beta-ol [endoplasmic reticulum] <=> cholesta-5,7-dien-3beta-ol [cytoplasm]

4. acetyl-coa transport
   acetyl-CoA(4-) [cytoplasm] <=> acetyl-CoA(4-) [endoplasmic reticulum]
   Genes: HGNC:95

5. glucuronidated compound transport (ER)
   androsterone 3-glucosiduronic acid [cytoplasm] <=> androsterone 3-glucosiduronic acid [endoplasmic reticulum]

6. androsterone intracellular transport
   androsterone [endoplasmic reticulum] <=> androsterone [cytoplasm]

7. intracellular transport
   arachidonate [cytoplasm] <=> arachidonate [endoplasmic reticulum]

8. Asn-X-Ser/Thr transport (from ER to lysosome)
   protein-linked asparagine residue (N-glycosylation site) [endoplasmic reticulum] <=> protein-linked asparagine residue (N-glycosylation site) [lysosome]

9. ADP/ATP transporter, endoplasmic reticulum, EC 2.7.4.6
   ADP(3-) [endoplasmic reticulum] + ATP(4-) [cytoplasm] <=> ADP(3-) [cytoplasm] + ATP(4-) [endoplasmic reticulum]

10. AMP/ATP transporter, endoplasmic reticulum
   AMP(2-) [endoplasmic reticulum] + ATP(4-) [cytoplasm] <=> AMP(2-) [cytoplasm] + ATP(4-) [endoplasmic reticulum]

11. ceramide transport protein
   N-acylsphingosine [cytoplasm] <=> N-acylsphingosine [endoplasmic reticulum]
   Genes: HGNC:2205

12. ceramide transport protein
   D-glucosyl-N-acylsphingosine [cytoplasm] <=> D-glucosyl-N-acylsphingosine [endoplasmic reticulum]
   Genes: HGNC:2205

13. CO2 endoplasmic reticular transport via diffusion
   CO2 [cytoplasm] <=> CO2 [endoplasmic reticulum]

14. COA transporter, endoplasmic reticulum
   coenzyme A(4-) [cytoplasm] <=> coenzyme A(4-) [endoplasmic reticulum]

15. diacylglycerol ER export
   diglyceride [endoplasmic reticulum] => diglyceride [cytoplasm]

16. estradiol intracellular transport
   17beta-estradiol [endoplasmic reticulum] <=> 17beta-estradiol [cytoplasm]

17. estrone intracellular transport
   Estrone cytosol [endoplasmic reticulum] <=> Estrone cytosol [cytoplasm]

18. FADH2 transporter, endoplasmic reticulum
   FADH2(2-) [cytoplasm] => FADH2(2-) [endoplasmic reticulum]

19. FAD transporter, endoplasmic reticulum
   FAD [endoplasmic reticulum] => FAD [cytoplasm]

20. FOR transporter, endoplasmic reticulum
   formate [cytoplasm] <=> formate [endoplasmic reticulum]

21. glucose 6-phosphate endoplasmic reticular transport via diffusion
   D-glucopyranose 6-phosphate(2-) [cytoplasm] <=> D-glucopyranose 6-phosphate(2-) [endoplasmic reticulum]
   Genes: HGNC:4061

22. glucosaminyl-acylphosphatidylinositol ER flippase
   N-acetyl-D-glucosaminylphosphatidylinositol [cytoplasm] => N-acetyl-D-glucosaminylphosphatidylinositol [endoplasmic reticulum]

23. glucose transport, endoplasmic reticulum
   D-glucopyranose [cytoplasm] <=> D-glucopyranose [endoplasmic reticulum]

24. glucuronate endoplasmic reticular transport
   D-glucuronate [cytoplasm] => D-glucuronate [endoplasmic reticulum]

25. intracellular transport
   L-glutamate(1-) [cytoplasm] <=> L-glutamate(1-) [endoplasmic reticulum]

26. glutathione transport via diffusion
   glutathionate(1-) [cytoplasm] <=> glutathionate(1-) [endoplasmic reticulum]

27. L-gulonate endoplasmic reticular export
   L-gulonate [endoplasmic reticulum] => L-gulonate [cytoplasm]

28. H2O endoplasmic reticulum transport
   H2O [cytoplasm] <=> H2O [endoplasmic reticulum]

29. palmitate ER export
   palmitate [endoplasmic reticulum] => palmitate [cytoplasm]

30. H transporter, endoplasmic reticulum
   H+ [cytoplasm] <=> H+ [endoplasmic reticulum]

31. leukotriene intracellular transport
   leukotriene A4(1-) [cytoplasm] <=> leukotriene A4(1-) [endoplasmic reticulum]

32. leukotriene intracellular transport
   leukotriene D4 [cytoplasm] <=> leukotriene D4 [endoplasmic reticulum]

33. mannose efflux from endoplasmic reticulum
   D-mannose [endoplasmic reticulum] => D-mannose [cytoplasm]

34. NADPH transporter, endoplasmic reticulum
   NADPH(4-) [cytoplasm] => NADPH(4-) [endoplasmic reticulum]

35. NADP transporter, endoplasmic reticulum
   NADP(3-) [endoplasmic reticulum] => NADP(3-) [cytoplasm]

36. O2  transport, endoplasmic reticulum
   dioxygen [cytoplasm] <=> dioxygen [endoplasmic reticulum]

37. phosphatidylethanolamine scramblase
   phosphatidylethanolamine [cytoplasm] <=> phosphatidylethanolamine [endoplasmic reticulum]

38. phosphate transport, endoplasmic reticulum
   phosphate [endoplasmic reticulum] <=> phosphate [cytoplasm]
   Genes: HGNC:4061

39. Diphosphate transporter, endoplasmic reticulum
   diphosphate(3-) [cytoplasm] <=> diphosphate(3-) [endoplasmic reticulum]

40. Utilized transport
   phosphate [endoplasmic reticulum] + diphosphate(3-) [cytoplasm] <=> phosphate [cytoplasm] + diphosphate(3-) [endoplasmic reticulum]

41. retinoyl glucuronide efflux (13-cis)
   1-O-all-trans-retinoyl-beta-glucuronic acid [cytoplasm] => 1-O-all-trans-retinoyl-beta-glucuronic acid [extracellular space]

42. glucuronidated compound transport
   testosterone 17-glucosiduronic acid [cytoplasm] <=> testosterone 17-glucosiduronic acid [endoplasmic reticulum]

43. testosterone intracellular transport
   testosterone [endoplasmic reticulum] <=> testosterone [cytoplasm]

44. lipid, flip-flop intracellular transport
   7alpha,12alpha-dihydroxycholest-4-en-3-one [cytoplasm] <=> 7alpha,12alpha-dihydroxycholest-4-en-3-one [endoplasmic reticulum]

45. 27 trihydroxy cholesterol transport
   7alpha,26-dihydroxycholesterol [endoplasmic reticulum] <=> 7alpha,26-dihydroxycholesterol [cytoplasm]

46. Free diffusion
   D-ribulose 5-phosphate(2-) [cytoplasm] <=> D-ribulose 5-phosphate(2-) [endoplasmic reticulum]

47. Postulated transport reaction
   aldehydo-N-acetyl-D-mannosamine [endoplasmic reticulum] => aldehydo-N-acetyl-D-mannosamine [extracellular space]

48. Postulated transport reaction
   N-[(R)-pantothenoyl]-L-cysteinate [cytoplasm] <=> N-[(R)-pantothenoyl]-L-cysteinate [mitochondrion]

49. Transport reaction
   3alpha,7alpha-dihydroxy-5beta-cholestan-26-oic acid [cytoplasm] => 3alpha,7alpha-dihydroxy-5beta-cholestan-26-oic acid [endoplasmic reticulum]

50. Transport reaction
   3alpha,7alpha,12alpha-trihydroxy-5beta-cholestan-26-oic acid [cytoplasm] => 3alpha,7alpha,12alpha-trihydroxy-5beta-cholestan-26-oic acid [endoplasmic reticulum]

51. Transport reaction
   linoleoyl-CoA [cytoplasm] <=> linoleoyl-CoA [endoplasmic reticulum]

52. ATP-binding Cassette (ABC) TCDB:3.A.1.208.8
   taurolithocholic acid sulfate(2-) [cytoplasm] + ATP(4-) [cytoplasm] + H2O [cytoplasm] => taurolithocholic acid sulfate(2-) [extracellular space] + ADP(3-) [cytoplasm] + H+ [cytoplasm] + phosphate [cytoplasm]
   Genes: HGNC:51

53. Utilized transport
   gamma-linolenoyl-CoA(4-) [cytoplasm] <=> gamma-linolenoyl-CoA(4-) [endoplasmic reticulum]

54. transport of Farnesyl diphosphate into the endoplasmic reticulum
   2-trans,6-trans-farnesyl diphosphate(3-) [cytoplasm] <=> 2-trans,6-trans-farnesyl diphosphate(3-) [endoplasmic reticulum]

55. UDPGlcA endoplasmic reticulum transport via UMP antiport
   UDP-alpha-D-glucuronate(3-) [endoplasmic reticulum] + UMP(2-) [cytoplasm] <=> UDP-alpha-D-glucuronate(3-) [cytoplasm] + UMP(2-) [endoplasmic reticulum]
   Genes: HGNC:20800

56. UDP-Glc endoplasmic reticulum transport via CMP antiport
   UDP-D-glucose(2-) [cytoplasm] + UMP(2-) [endoplasmic reticulum] <=> UDP-D-glucose(2-) [endoplasmic reticulum] + UMP(2-) [cytoplasm]

57. Drug/Metabolite Transporter (DMT) TCDB:2.A.7.12.7
   UDP-N-acetyl-alpha-D-glucosamine(2-) [cytoplasm] + UMP(2-) [endoplasmic reticulum] => UDP-N-acetyl-alpha-D-glucosamine(2-) [endoplasmic reticulum] + UMP(2-) [cytoplasm]
   Genes: HGNC:11023

58. Mitochondrial Carrier (MC) TCDB:2.A.29.8.3
   O-acetyl-L-carnitine [endoplasmic reticulum] + (R)-carnitine [cytoplasm] <=> O-acetyl-L-carnitine [cytoplasm] + (R)-carnitine [endoplasmic reticulum]
   Genes: HGNC:1421

59. Facilitated diffusion
   (R)-carnitine [cytoplasm] + O-palmitoyl-L-carnitine [endoplasmic reticulum] <=> (R)-carnitine [endoplasmic reticulum] + O-palmitoyl-L-carnitine [cytoplasm]

60. Facilitated diffusion
   (R)-carnitine [cytoplasm] + O-palmitoleoylcarnitine [endoplasmic reticulum] <=> (R)-carnitine [endoplasmic reticulum] + O-palmitoleoylcarnitine [cytoplasm]

61. Facilitated diffusion
   (R)-carnitine [cytoplasm] + O-linoelaidylcarnitine [endoplasmic reticulum] <=> (R)-carnitine [endoplasmic reticulum] + O-linoelaidylcarnitine [cytoplasm]

62. Utilized transport
   (R)-carnitine [endoplasmic reticulum] + linoleate [cytoplasm] <=> (R)-carnitine [cytoplasm] + linoleate [endoplasmic reticulum]

63. Utilized transport
   (R)-carnitine [endoplasmic reticulum] + palmitoleate [cytoplasm] <=> (R)-carnitine [cytoplasm] + palmitoleate [endoplasmic reticulum]

Genes: HGNC:95, HGNC:2205, HGNC:4061, HGNC:20800, HGNC:11023, HGNC:1421, HGNC:51

Subsystem: Transport, Endoplasmic Reticular